Folate biosynthesis - Brucella anthropi ATCC 49188
KEGG pathway oan00790
Organism: Brucella anthropi ATCC 49188 (Prokaryotes > Bacteria > Alphaproteobacteria > Brucella)
Derived from the reference map by orthology, which does not show that the pathway is active here.
Class: Metabolism > Metabolism of cofactors and vitamins

## PreQ1 biosynthesis, GTP => 7-Aminomethyl-7-deazaguanine (module M00988, complete in this genome)
1) GTP => Formamidopyrimidine nucleoside triphosphate. GTP + H2O <=> Formamidopyrimidine nucleoside triphosphate (R00428, EC 3.5.4.16). Catalysed by GTP cyclohydrolase IA: Oant_2158.
2) Formamidopyrimidine nucleoside triphosphate => 2,5-Diaminopyrimidine nucleoside triphosphate. Formamidopyrimidine nucleoside triphosphate + H2O <=> 2,5-Diaminopyrimidine nucleoside triphosphate + Formate (R05046, EC 3.5.4.16). Catalysed by GTP cyclohydrolase IA: Oant_2158.
3) 2,5-Diaminopyrimidine nucleoside triphosphate <=> 2,5-Diamino-6-(5'-triphosphoryl-3',4'-trihydroxy-2'-oxopentyl)-amino-4-oxopyrimidine (R05048, EC 3.5.4.16). Catalysed by GTP cyclohydrolase IA: Oant_2158.
4) 2,5-Diamino-6-(5'-triphosphoryl-3',4'-trihydroxy-2'-oxopentyl)-amino-4-oxopyrimidine => 7,8-Dihydroneopterin 3'-triphosphate. 7,8-Dihydroneopterin 3'-triphosphate + H2O <=> 2,5-Diamino-6-(5'-triphosphoryl-3',4'-trihydroxy-2'-oxopentyl)-amino-4-oxopyrimidine (R04639, EC 3.5.4.16). Catalysed by GTP cyclohydrolase IA: Oant_2158.
5) 7,8-Dihydroneopterin 3'-triphosphate => 6-Carboxy-5,6,7,8-tetrahydropterin. 7,8-Dihydroneopterin 3'-triphosphate + H2O <=> 6-Carboxy-5,6,7,8-tetrahydropterin + Acetaldehyde + Triphosphate (R09959, EC 4.1.2.50). Catalysed by 6-pyruvoyltetrahydropterin/6-carboxytetrahydropterin synthase: Oant_1009.
6) 6-Carboxy-5,6,7,8-tetrahydropterin => 7-Carboxy-7-carbaguanine. 6-Carboxy-5,6,7,8-tetrahydropterin <=> 7-Carboxy-7-carbaguanine + Ammonia (R10002, EC 4.3.99.3). Catalysed by 7-carboxy-7-deazaguanine synthase: Oant_1008.
7) 7-Carboxy-7-carbaguanine => 7-Cyano-7-carbaguanine. 2 ATP + Ammonia + 7-Carboxy-7-carbaguanine <=> 2 AMP + 2 Diphosphate + 7-Cyano-7-carbaguanine (R09978, EC 6.3.4.20). Catalysed by 7-cyano-7-deazaguanine synthase: Oant_1010.
8) 7-Cyano-7-carbaguanine => 7-Aminomethyl-7-carbaguanine. 7-Aminomethyl-7-carbaguanine + 2 NADP+ <=> 7-Cyano-7-carbaguanine + 2 NADPH + 2 H+ (R07605, EC 1.7.1.13). Catalysed by 7-cyano-7-deazaguanine reductase: Oant_2007.

## Molybdenum cofactor biosynthesis, GTP => molybdenum cofactor (module M00880, complete in this genome)
1) GTP => (8S)-3',8-Cyclo-7,8-dihydroguanosine 5'-triphosphate. GTP + S-Adenosyl-L-methionine + Reduced acceptor <=> (8S)-3',8-Cyclo-7,8-dihydroguanosine 5'-triphosphate + 5'-Deoxyadenosine + L-Methionine + Acceptor (R09394, EC 4.1.99.22). Catalysed by GTP 3',8-cyclase: Oant_2231.
2) (8S)-3',8-Cyclo-7,8-dihydroguanosine 5'-triphosphate => Precursor Z. (8S)-3',8-Cyclo-7,8-dihydroguanosine 5'-triphosphate + H2O <=> Precursor Z + Diphosphate (R11372, EC 4.6.1.17). Catalysed by cyclic pyranopterin monophosphate synthase: Oant_2047.
3) Precursor Z => Molybdopterin. Precursor Z + 2 Thiocarboxy-[sulfur-carrier protein] <=> Molybdopterin + 2 Sulfur-carrier protein (R09395, EC 2.8.1.12). Catalysed by molybdopterin synthase catalytic subunit: Oant_2592.
4) Molybdopterin => Adenylated molybdopterin. ATP + Molybdopterin <=> Diphosphate + Adenylated molybdopterin (R09726, EC 2.7.7.75). Catalysed by molybdopterin adenylyltransferase: Oant_3523.
5) Adenylated molybdopterin => Molybdoenzyme molybdenum cofactor. Adenylated molybdopterin + Molybdate <=> Molybdoenzyme molybdenum cofactor + AMP + H2O (R09735, EC 2.10.1.1). Catalysed by molybdopterin molybdotransferase: Oant_2046.

## Tetrahydrofolate biosynthesis, GTP => THF (module M00126, partly present)
1) GTP => Formamidopyrimidine nucleoside triphosphate. Reaction R00428 (Oant_2158), as in step 1 of module M00988.
2) Formamidopyrimidine nucleoside triphosphate => 2,5-Diaminopyrimidine nucleoside triphosphate. Reaction R05046 (Oant_2158), as in step 2 of module M00988.
3) 2,5-Diaminopyrimidine nucleoside triphosphate => 2,5-Diamino-6-(5'-triphosphoryl-3',4'-trihydroxy-2'-oxopentyl)-amino-4-oxopyrimidine. Reaction R05048 (Oant_2158), as in step 3 of module M00988.
4) 2,5-Diamino-6-(5'-triphosphoryl-3',4'-trihydroxy-2'-oxopentyl)-amino-4-oxopyrimidine => 7,8-Dihydroneopterin 3'-triphosphate. Reaction R04639 (Oant_2158), as in step 4 of module M00988.
5) 7,8-Dihydroneopterin 3'-triphosphate => Dihydroneopterin phosphate. Reaction R04638. No gene is listed for this step.
6) Dihydroneopterin phosphate => 7,8-Dihydroneopterin. Reaction R04621. No gene is listed for this step.
7) 7,8-Dihydroneopterin => 6-(Hydroxymethyl)-7,8-dihydropterin. 7,8-Dihydroneopterin <=> Glycolaldehyde + 6-(Hydroxymethyl)-7,8-dihydropterin (R03504, EC 4.1.2.25). Catalysed by 7,8-dihydroneopterin aldolase/epimerase/oxygenase: Oant_2116.
8) 6-(Hydroxymethyl)-7,8-dihydropterin => 6-Hydroxymethyl-7,8-dihydropterin diphosphate. ATP + 6-(Hydroxymethyl)-7,8-dihydropterin <=> AMP + 6-Hydroxymethyl-7,8-dihydropterin diphosphate (R03503, EC 2.7.6.3). Catalysed by 2-amino-4-hydroxy-6-hydroxymethyldihydropteridine diphosphokinase: Oant_2117.
9) From the product of step 7: 6-(Hydroxymethyl)-7,8-dihydropterin => Dihydropteroate. 6-(Hydroxymethyl)-7,8-dihydropterin + 4-Aminobenzoate <=> Dihydropteroate + H2O (R03066, EC 2.5.1.15). Catalysed by dihydropteroate synthase: Oant_2115.
10) From the product of step 8: 6-Hydroxymethyl-7,8-dihydropterin diphosphate => Dihydropteroate. 6-Hydroxymethyl-7,8-dihydropterin diphosphate + 4-Aminobenzoate <=> Diphosphate + Dihydropteroate (R03067, EC 2.5.1.15). Catalysed by dihydropteroate synthase: Oant_2115.
11) Dihydropteroate => Dihydrofolate. ATP + Dihydropteroate + L-Glutamate <=> ADP + Orthophosphate + Dihydrofolate (R02237, EC 6.3.2.12, 6.3.2.17). Catalysed by dihydrofolate synthase / folylpolyglutamate synthase: Oant_0814.
12) Dihydrofolate <=> Tetrahydrofolate. Tetrahydrofolate + NAD+ <=> Dihydrofolate + NADH + H+ (R00936, EC 1.5.1.3). Catalysed by dihydrofolate reductase: Oant_1793. Alternatively: Tetrahydrofolate + NADP+ <=> Dihydrofolate + NADPH + H+ (R00939, EC 1.5.1.3). Catalysed by dihydrofolate reductase: Oant_1793.

## Further reactions
- GTP => 2,5-Diamino-6-(5-phospho-D-ribosylamino)pyrimidin-4(3H)-one. GTP + 4 H2O <=> Formate + 2,5-Diamino-6-(5-phospho-D-ribosylamino)pyrimidin-4(3H)-one + 2 Orthophosphate (R00425, EC 3.5.4.25). Catalysed by 3,4-dihydroxy 2-butanone 4-phosphate synthase / GTP cyclohydrolase II: Oant_0540.
- 7,8-Dihydroneopterin 3'-triphosphate => 6-Pyruvoyltetrahydropterin. 7,8-Dihydroneopterin 3'-triphosphate <=> 6-Pyruvoyltetrahydropterin + Triphosphate (R04286, EC 4.2.3.12). Catalysed by 6-pyruvoyltetrahydropterin/6-carboxytetrahydropterin synthase: Oant_1009.
- 7,8-Dihydroneopterin => 7,8-Dihydroxanthopterin. 7,8-Dihydroneopterin + Oxygen <=> 7,8-Dihydroxanthopterin + Formate + Glycolaldehyde (R11037, EC 1.13.11.81). Catalysed by 7,8-dihydroneopterin aldolase/epimerase/oxygenase: Oant_2116.
- 7,8-Dihydroneopterin <=> 7,8-Dihydromonapterin (R11073, EC 5.1.99.8). Catalysed by 7,8-dihydroneopterin aldolase/epimerase/oxygenase: Oant_2116.
- Dihydrofolate <=> Folate. Dihydrofolate + NAD+ <=> Folate + NADH + H+ (R02235, EC 1.5.1.3). Catalysed by dihydrofolate reductase: Oant_1793.
- Folate => Tetrahydrofolate. Tetrahydrofolate + 2 NAD+ <=> Folate + 2 NADH + 2 H+ (R00937, EC 1.5.1.3). Catalysed by dihydrofolate reductase: Oant_1793.
- Tetrahydrofolate <=> THF-L-glutamate. ATP + Tetrahydrofolate + L-Glutamate <=> ADP + Orthophosphate + THF-L-glutamate (R00942, EC 6.3.2.17). Catalysed by dihydrofolate synthase / folylpolyglutamate synthase: Oant_0814.
- Folate => Tetrahydrofolate. Tetrahydrofolate + 2 NADP+ <=> Folate + 2 NADPH + 2 H+ (R00940, EC 1.5.1.3). Catalysed by dihydrofolate reductase: Oant_1793.
- Dihydrofolate <=> Folate. Dihydrofolate + NADP+ <=> Folate + NADPH + H+ (R02236, EC 1.5.1.3). Catalysed by dihydrofolate reductase: Oant_1793.
- 4a-Hydroxytetrahydrobiopterin => Dihydrobiopterin. 4a-Hydroxytetrahydrobiopterin <=> Dihydrobiopterin + H2O (R04734, EC 4.2.1.96). Catalysed by 4a-hydroxytetrahydrobiopterin dehydratase: Oant_0094.
- 7,8-Dihydrobiopterin => Tetrahydrobiopterin. Tetrahydrobiopterin + NADP+ <=> 7,8-Dihydrobiopterin + NADPH + H+ (R11765, EC 1.5.1.3). Catalysed by dihydrofolate reductase: Oant_1793.
- Molybdoenzyme molybdenum cofactor => Guanylyl molybdenum cofactor. Molybdoenzyme molybdenum cofactor + GTP <=> Guanylyl molybdenum cofactor + Diphosphate (R11581, EC 2.7.7.77). Catalysed by molybdenum cofactor guanylyltransferase: Oant_2233.
- Chorismate => 4-Amino-4-deoxychorismate. Chorismate + L-Glutamine <=> 4-Amino-4-deoxychorismate + L-Glutamate (R01716, EC 2.6.1.85). Catalysed by para-aminobenzoate synthetase component I: Oant_4261.
- 4-Amino-4-deoxychorismate => 4-Aminobenzoate. 4-Amino-4-deoxychorismate <=> 4-Aminobenzoate + Pyruvate (R05553, EC 4.1.3.38). Catalysed by 4-amino-4-deoxychorismate lyase: Oant_4262.
- THF-polyglutamate <=> THF-polyglutamate. ATP + THF-polyglutamate(n) + L-Glutamate <=> ADP + Orthophosphate + THF-polyglutamate(n+1) (R04241, EC 6.3.2.17). Catalysed by dihydrofolate synthase / folylpolyglutamate synthase: Oant_0814.

## Compounds on the reference map, across all species
GTP; Tetrahydrofolate; 5-Phospho-alpha-D-ribose 1-diphosphate; 4-Hydroxybenzoate; Chorismate; Glycolaldehyde; Dihydrobiopterin; Tetrahydrobiopterin; Dihydrofolate; Folate; 4-Aminobenzoate; Sepiapterin; Dihydropteroate; 5,6,7,8-Tetrahydromethanopterin; 6-(Hydroxymethyl)-7,8-dihydropterin; 2,5-Diamino-6-(5-phospho-D-ribosylamino)pyrimidin-4(3H)-one; Pyrimidodiazepine; 7,8-Dihydrobiopterin; THF-polyglutamate; 6-Pyruvoyltetrahydropterin; 6-Lactoyl-5,6,7,8-tetrahydropterin; 6-Hydroxymethyl-7,8-dihydropterin diphosphate; 7,8-Dihydroneopterin; 7,8-Dihydroneopterin 3'-triphosphate; Formamidopyrimidine nucleoside triphosphate; 2,5-Diaminopyrimidine nucleoside triphosphate; Molybdopterin; Dihydroneopterin phosphate; Neopterin; 7,8-Dihydromethanopterin; 2,5-Diamino-6-(5'-triphosphoryl-3',4'-trihydroxy-2'-oxopentyl)-amino-4-oxopyrimidine; Biopterin; THF-L-glutamate; 4-Amino-4-deoxychorismate; 4a-Hydroxytetrahydrobiopterin; 7-Cyano-7-carbaguanine; 7-Aminomethyl-7-carbaguanine; Molybdoenzyme molybdenum cofactor; Precursor Z; Tetrahydrosarcinapterin; Adenylated molybdopterin; Guanylyl molybdenum cofactor; 6-Carboxy-5,6,7,8-tetrahydropterin; 7-Carboxy-7-carbaguanine; L-threo-Tetrahydrobiopterin; 4-(beta-D-Ribofuranosyl)aniline 5'-phosphate; N-[(7,8-Dihydropterin-6-yl)methyl]-4-(beta-D-ribofuranosyl)aniline 5'-phosphate; 7,8-Dihydroneopterin 2'-phosphate; 7,8-Dihydroneopterin 2',3'-cyclic phosphate; 5,6,7,8-Tetrahydromonapterin; 7,8-Dihydromonapterin; 7,8-Dihydroxanthopterin; 7,8-Dihydromonapterin 3'-triphosphate; 4-(beta-D-Ribofuranosyl)phenol 5'-phosphate; (8S)-3',8-Cyclo-7,8-dihydroguanosine 5'-triphosphate; Cytidylyl molybdenum cofactor; Thio-molybdenum cofactor; 6-(1'-Hydroxy-2'-oxopropyl)-tetrahydropterin

## Modules complete in this genome
- Molybdenum cofactor biosynthesis, GTP => molybdenum cofactor (M00880)
- PreQ1 biosynthesis, GTP => 7-Aminomethyl-7-deazaguanine (M00988)

## Related pathways
- Purine metabolism; Benzoate degradation; Phenylalanine, tyrosine and tryptophan biosynthesis; One carbon pool by folate; Methane metabolism
